Propanoate metabolism in Bacteroides pyogenes DSM 20611 = JCM 6294
Subsystem of Bacteroides pyogenes DSM20611 (epalanques/MSBHH), a genome-scale metabolic model of Bacteroides pyogenes DSM 20611 = JCM 6294. It holds 10 reactions and 14 genes.

1. Acetoacetyl-CoA:acetate CoA-transferase, EC 6.2.1.16
   CoA + ATP + acetoacetate -> Acetoacetyl-CoA + AMP + Diphosphate  (cytosol)
   Genes: unknown gene and (g.207059.CDS.1820 or g.207059.CDS.2149 or g.207059.CDS.2217 or g.207059.CDS.1363 or g.207059.CDS.471)

2. 2-methylisocitrate dehydratase, EC 4.2.1.99
   H2O + (Z)-but-2-ene-1,2,3-tricarboxylate <-> (2S,3R)-3-hydroxybutane-1,2,3-tricarboxylate  (cytosol)
   Genes: g.207059.CDS.1128

3. Methylmalonyl-CoA mutase, EC 5.4.99.2
   Succinyl-CoA <-> (R)-methylmalonyl-CoA(5-)  (cytosol)
   Genes: g.207059.CDS.822 or g.207059.CDS.255

4. methylmalonyl-CoA epimerase, EC 5.1.99.1
   (R)-methylmalonyl-CoA(5-) <-> (S)-methylmalonyl-CoA(5-)  (cytosol)
   Genes: g.207059.CDS.400

5. S 2 Methyl 3 oxopropanoyl CoA pyruvate carboxyltransferase
   pyruvate + (S)-methylmalonyl-CoA(5-) <-> Oxaloacetate + Propanoyl-CoA  (cytosol)
   Genes: g.207059.CDS.1946

6. Malonyl CoA pyruvate carboxytransferase
   Malonyl-CoA + pyruvate <-> Acetyl-CoA + Oxaloacetate  (cytosol)
   Genes: g.207059.CDS.1946

7. Phosphate acetyltransferase, EC 2.3.1.8
   phosphate + Propanoyl-CoA -> CoA + Propanoyl phosphate  (cytosol)
   Genes: g.207059.CDS.2513

8. Propionate kinase, EC 2.7.2.1
   ADP + Propanoyl phosphate <-> ATP + propionate  (cytosol)
   Genes: g.207059.CDS.2671

9. 3-Oxopropanoate:NADP+ oxidoreductase (decarboxylating, CoA-acetylating)
   NADP+ + CoA + 3-oxopropanoate <-> H+ + NADPH + Malonyl-CoA  (cytosol)
   Genes: g.207059.CDS.2273

10. 2-Oxobutanoate formate lyase, EC 2.3.1.54
   CoA + 2-Oxobutanoate -> Formate + Propanoyl-CoA  (cytosol)
   Genes: g.207059.CDS.1139

Genes: g.207059.CDS.1820, g.207059.CDS.2149, g.207059.CDS.2217, g.207059.CDS.1363, g.207059.CDS.471, g.207059.CDS.1946, g.207059.CDS.1128, g.207059.CDS.400, g.207059.CDS.822, g.207059.CDS.255, g.207059.CDS.2273, g.207059.CDS.1139, g.207059.CDS.2671, g.207059.CDS.2513